Path2Models BMID000000140363: Galactose metabolism
Organism: Lactobacillus sakei subsp. sakei (strain 23K)
26 reactions and 15 genes.
The model assigns no subsystems; reactions are grouped by the KEGG pathway of their KEGG reaction, so a group may be only a fragment of its pathway. Arrows are two-way because the pipeline did not curate directions.

- alpha-D-glucose 6-phosphate(2-) <=> alpha-D-glucose 1-phosphate(2-) in the intracellular. alpha-D-Glucose 1-phosphate 1,6-phosphomutase (EC 5.4.2.10, 5.4.2.2, 5.4.2.5, 5.4.2.6, 5.4.2.8), encoded by LSA0521.
- H(+) + diphosphate(3-) + UDP-D-glucose(2-) <=> H(+) + UTP (3-) + alpha-D-glucose 1-phosphate(2-) in the intracellular. UTP:alpha-D-glucose-1-phosphate uridylyltransferase (EC 2.7.7.9), encoded by LSA1507.
- alpha-D-galactose 1-phosphate(2-) + UDP-D-glucose(2-) <=> alpha-D-glucose 1-phosphate(2-) + UDP-alpha-D-galactose in the intracellular. UDP-glucose:alpha-D-galactose-1-phosphate uridylyltransferase (EC 2.7.7.12), encoded by LSA0766.
- UDP-D-glucose(2-) <=> UDP-alpha-D-galactose in the intracellular. UDP-glucose 4-epimerase (EC 5.1.3.2), encoded by LSA0765 or LSA1280.
- H(+) + diphosphate(3-) + UDP-alpha-D-galactose <=> H(+) + UTP (3-) + alpha-D-galactose 1-phosphate(2-) in the intracellular. UTP:alpha-D-galactose-1-phosphate uridylyltransferase (EC 2.7.7.10), encoded by LSA0766.
- H(+) + alpha-D-galactose 1-phosphate(2-) + ADP <=> ATP + D-galactopyranose in the intracellular. ATP:D-galactose 1-phosphotransferase (EC 2.7.1.6), encoded by LSA0764.
- raffinose + D-galactopyranose <=> stachyose + H2O in the intracellular. R03634 (EC 3.2.1.22), encoded by LSA1795.
- stachyose + H2O <=> beta-D-fructofuranose + manninotriose in the intracellular. Stachyose fructohydrolase (EC 3.2.1.26), encoded by LSA1793.
- melibiose + D-galactopyranose <=> manninotriose + H2O in the intracellular. R05549 (EC 3.2.1.22), encoded by LSA1795.
- H2O + raffinose <=> melibiose + beta-D-fructofuranose in the intracellular. Raffinose fructohydrolase (EC 3.2.1.26), encoded by LSA1793.
- melibiose + H2O <=> D-glucopyranose + D-galactopyranose in the intracellular. melibiose galactohydrolase (EC 3.2.1.20, 3.2.1.22), encoded by LSA1795.
- H2O + raffinose <=> sucrose + D-galactopyranose in the intracellular. Raffinose galactohydrolase (EC 3.2.1.22), encoded by LSA1795.
- H2O + 3-beta-D-galactosyl-sn-glycerol <=> alditol + D-galactopyranose in the intracellular. Galactosylglycerol galactohydrolase (EC 3.2.1.22), encoded by LSA1795.
- H2O + Epimelibiose <=> D-mannopyranose + D-galactopyranose in the intracellular. Epimelibiose galactohydrolase (EC 3.2.1.22), encoded by LSA1795.
- H2O + 1-O-β-D-glucopyranosyl-D-mannitol <=> D-glucitol + D-galactopyranose in the intracellular. Melibiitol galactohydrolase (EC 3.2.1.22), encoded by LSA1795.
- H2O + alpha-D-galactosyl-(1->3)-1D-myo-inositol <=> myo-inositol + D-galactopyranose in the intracellular. 3-O-alpha-D-Galactosyl-1D-myo-inositol galactohydrolase (EC 3.2.1.22), encoded by LSA1795.
- H2O + lactose <=> D-galactopyranose + alpha-D-glucose in the intracellular. Lactose galactohydrolase (EC 3.2.1.108, 3.2.1.23), encoded by LSA1710 or LSA1711.
- H(+) + alpha-D-glucose 6-phosphate(2-) + ADP <=> ATP + alpha-D-glucose in the intracellular. ATP:alpha-D-glucose 6-phosphotransferase (EC 2.7.1.1, 2.7.1.2), encoded by LSA0123 or LSA1329.
- H2O + alpha-D-glucose 6-phosphate(2-) <=> phosphate + alpha-D-glucose in the intracellular. alpha-D-Glucose 6-phosphate phosphohydrolase (EC 3.1.3.9), encoded by LSA0123 or LSA1329.
- H2O + galactan <=> galactan + D-galactopyranose in the intracellular. Galactan galactohydrolase (EC 3.2.1.23), encoded by LSA1710 or LSA1711.
- 2 H(+) + D-tagatose 1,6-bisphosphate + UDP <=> UTP (3-) + D-tagatofuranose 6-phosphate(2-) in the intracellular. UTP:D-Tagatose 6-phosphate 1-phosphotransferase (EC 2.7.1.11), encoded by LSA1033.
- H(+) + D-tagatose 1,6-bisphosphate + ADP <=> ATP + D-tagatofuranose 6-phosphate(2-) in the intracellular. ATP:D-tagatose-6-phosphate 1-phosphotransferase (EC 2.7.1.11, 2.7.1.144, 2.7.1.145, 2.7.1.56), encoded by LSA1033.
- 2 H(+) + D-tagatose 1,6-bisphosphate + CDP <=> CTP(3-) + D-tagatofuranose 6-phosphate(2-) in the intracellular. CTP:D-Tagatose 6-phosphate 1-phosphotransferase (EC 2.7.1.11), encoded by LSA1033.
- 2 H(+) + D-tagatose 1,6-bisphosphate + IDP <=> ITP(3-) + D-tagatofuranose 6-phosphate(2-) in the intracellular. ITP:D-Tagatose 6-phosphate 1-phosphotransferase (EC 2.7.1.11), encoded by LSA1033.
- 2 H(+) + Protein histidine + N-acetyl-D-galactosamine 6-phosphate <=> N-acetyl-D-galactosamine + Protein N(pi)-phospho-L-histidine in the intracellular. Protein-N(pai)-phosphohistidine:N-Acetyl-D-galactosamine N(pai)-phosphotransferase (EC 2.7.1.69), encoded by LSA0759 or LSA0760.
- 2 H(+) + D-galactosamine 6-phosphate + Protein histidine <=> Protein N(pi)-phospho-L-histidine + D-Chondrosamine in the intracellular. Protein-N(pai)-phosphohistidine:D-Galactosamine N(pai)-phosphotransferase (EC 2.7.1.69), encoded by LSA0759 or LSA0760.